Pathway: Streptomycin biosynthesis - Promicromonospora sp. MS192
KEGG pathway proz00521
Organism: Promicromonospora sp. MS192 (Prokaryotes > Bacteria > Actinomycetota > Promicromonospora)
Derived from the reference map by orthology, which does not show that the pathway is active here.
Only part of this genome's gene assignments is listed here.
Class: Metabolism > Biosynthesis of other secondary metabolites

Reactions
* dTDP-4-dehydro-beta-L-rhamnose => dTDP-L-rhamnose. dTDP-L-rhamnose + NADP+ <=> dTDP-4-dehydro-beta-L-rhamnose + NADPH + H+ (R02777, EC 1.1.1.133). Catalysed by dTDP-4-dehydrorhamnose reductase: rfbD (ACO229_16040).
* D-Glucose 1-phosphate <=> D-Glucose 6-phosphate (R08639, EC 5.4.2.2). Catalysed by phosphoglucomutase: pgm (ACO229_22575).

Modules complete in this genome
* dTDP-L-Rha biosynthesis, Glc-1P => dTDP-L-Rha (M00793)
